Path2Models BMID000000142041: Cysteine and methionine metabolism (part 3 of 4)
Organism: Streptococcus pneumoniae (strain AP200)
33 reactions and 2144 genes.
The model assigns no subsystems; reactions are grouped by the KEGG pathway of their KEGG reaction, so a group may be only a fragment of its pathway. Arrows are two-way because the pipeline did not curate directions.

(continued) or MetaCyc_GHDB_1239_MONOMER_1292 or MetaCyc_GHDB_1239_MONOMER_1293 or MetaCyc_GHDB_1239_MONOMER_1294 or MetaCyc_GHDB_1239_MONOMER_1295 or MetaCyc_GHDB_1239_MONOMER_1296 or MetaCyc_GHDB_1239_MONOMER_1297 or MetaCyc_GHDB_1239_MONOMER_1298 or MetaCyc_GHDB_1239_MONOMER_1299 or MetaCyc_GHDB_1239_MONOMER_1300 or MetaCyc_GHDB_1239_MONOMER_1301 or MetaCyc_GHDB_1239_MONOMER_1302 or MetaCyc_GHDB_1239_MONOMER_1303 or MetaCyc_GHDB_1239_MONOMER_1304 or MetaCyc_GHDB_1239_MONOMER_1305 or MetaCyc_GHDB_1239_MONOMER_1306 or MetaCyc_GHDB_1239_MONOMER_1307 or MetaCyc_GHDB_1239_MONOMER_1308 or MetaCyc_GHDB_1239_MONOMER_1309 or MetaCyc_GHDB_1239_MONOMER_1310 or MetaCyc_GHDB_1239_MONOMER_1311 or MetaCyc_GHDB_1239_MONOMER_1312 or MetaCyc_GHDB_1239_MONOMER_1313 or MetaCyc_GHDB_1239_MONOMER_1314 or MetaCyc_GHDB_1239_MONOMER_1315 or MetaCyc_GHDB_1239_MONOMER_1316 or MetaCyc_GHDB_1239_MONOMER_1317 or MetaCyc_GHDB_1239_MONOMER_1318 or MetaCyc_GHDB_1239_MONOMER_1319 or MetaCyc_GHDB_1239_MONOMER_1320 or MetaCyc_GHDB_1239_MONOMER_1321 or MetaCyc_GHDB_1239_MONOMER_1322 or MetaCyc_GHDB_1239_MONOMER_1323 or MetaCyc_GHDB_1239_MONOMER_1324 or MetaCyc_GHDB_1239_MONOMER_1325 or MetaCyc_GHDB_1239_MONOMER_1326 or MetaCyc_GHDB_1239_MONOMER_1327 or MetaCyc_GHDB_1239_MONOMER_1328 or MetaCyc_GHDB_1239_MONOMER_1329 or MetaCyc_GHDB_1239_MONOMER_1330 or MetaCyc_GHDB_1239_MONOMER_1331 or MetaCyc_GHDB_1239_MONOMER_1332 or MetaCyc_GHDB_1239_MONOMER_1333 or MetaCyc_GHDB_1239_MONOMER_1334 or MetaCyc_GHDB_1239_MONOMER_1335 or MetaCyc_GHDB_1239_MONOMER_1336 or MetaCyc_GHDB_1239_MONOMER_1337 or MetaCyc_GHDB_1239_MONOMER_1338 or MetaCyc_GHDB_1239_MONOMER_1339 or MetaCyc_GHDB_1239_MONOMER_1340 or MetaCyc_GHDB_1239_MONOMER_1341 or MetaCyc_GHDB_1239_MONOMER_1342 or MetaCyc_GHDB_1239_MONOMER_1343 or MetaCyc_GHDB_1239_MONOMER_1344 or MetaCyc_GHDB_1239_MONOMER_1345 or MetaCyc_GHDB_1239_MONOMER_1346 or MetaCyc_GHDB_1239_MONOMER_1347 or MetaCyc_GHDB_1239_MONOMER_1348 or MetaCyc_GHDB_1239_MONOMER_1349 or MetaCyc_GHDB_1239_MONOMER_1350 or MetaCyc_GHDB_1239_MONOMER_1351 or MetaCyc_GHDB_1239_MONOMER_1352 or MetaCyc_GHDB_1239_MONOMER_1353 or MetaCyc_GHDB_1239_MONOMER_1354 or MetaCyc_GHDB_1239_MONOMER_1355 or MetaCyc_GHDB_1239_MONOMER_1356 or MetaCyc_GHDB_1239_MONOMER_1357 or MetaCyc_GHDB_1239_MONOMER_1358 or MetaCyc_GHDB_1239_MONOMER_1359 or MetaCyc_GHDB_1239_MONOMER_1360 or MetaCyc_GHDB_1239_MONOMER_1361 or MetaCyc_GHDB_1239_MONOMER_1362 or MetaCyc_GHDB_1239_MONOMER_1363 or MetaCyc_GHDB_1239_MONOMER_1364 or MetaCyc_GHDB_1239_MONOMER_1365 or MetaCyc_GHDB_1239_MONOMER_1366 or MetaCyc_GHDB_1239_MONOMER_1367 or MetaCyc_GHDB_1239_MONOMER_1368 or MetaCyc_GHDB_1239_MONOMER_1369 or MetaCyc_GHDB_1239_MONOMER_1370 or MetaCyc_GHDB_1239_MONOMER_1371 or MetaCyc_GHDB_1239_MONOMER_1372 or MetaCyc_GHDB_1239_MONOMER_1373 or MetaCyc_GHDB_1239_MONOMER_1374 or MetaCyc_GHDB_1239_MONOMER_1375 or MetaCyc_GHDB_1239_MONOMER_1376 or MetaCyc_GHDB_1239_MONOMER_1377 or MetaCyc_GHDB_1239_MONOMER_1378 or MetaCyc_GHDB_1239_MONOMER_1379 or MetaCyc_GHDB_1239_MONOMER_1380 or MetaCyc_GHDB_1239_MONOMER_1381 or MetaCyc_GHDB_1239_MONOMER_1382 or MetaCyc_GHDB_1239_MONOMER_1383 or MetaCyc_GHDB_1239_MONOMER_1384 or MetaCyc_GHDB_1239_MONOMER_1385 or MetaCyc_GHDB_1239_MONOMER_1386 or MetaCyc_GHDB_1239_MONOMER_1387 or MetaCyc_GHDB_1239_MONOMER_1388 or MetaCyc_GHDB_1239_MONOMER_1389 or MetaCyc_GHDB_1239_MONOMER_1390 or MetaCyc_GHDB_1239_MONOMER_1391 or MetaCyc_GHDB_1239_MONOMER_1392 or MetaCyc_GHDB_1239_MONOMER_1393 or MetaCyc_GHDB_1239_MONOMER_1394 or MetaCyc_GHDB_1239_MONOMER_1395 or MetaCyc_GHDB_1239_MONOMER_1396 or MetaCyc_GHDB_1239_MONOMER_1397 or MetaCyc_GHDB_1239_MONOMER_1398 or MetaCyc_GHDB_1239_MONOMER_1399 or MetaCyc_GHDB_1239_MONOMER_1400 or MetaCyc_GHDB_1239_MONOMER_1401 or MetaCyc_GHDB_1239_MONOMER_1402 or MetaCyc_GHDB_1239_MONOMER_1403 or MetaCyc_GHDB_1239_MONOMER_1404 or MetaCyc_GHDB_1239_MONOMER_1405 or MetaCyc_GHDB_1239_MONOMER_1406 or MetaCyc_GHDB_1239_MONOMER_1407 or MetaCyc_GHDB_1239_MONOMER_1408 or MetaCyc_GHDB_1239_MONOMER_1409 or MetaCyc_GHDB_1239_MONOMER_1410 or MetaCyc_GHDB_1239_MONOMER_1411 or MetaCyc_GHDB_1239_MONOMER_1412 or MetaCyc_GHDB_1239_MONOMER_1413 or MetaCyc_GHDB_1239_MONOMER_1414 or MetaCyc_GHDB_1239_MONOMER_1415 or MetaCyc_GHDB_1239_MONOMER_1416 or MetaCyc_GHDB_1239_MONOMER_1417 or MetaCyc_GHDB_1239_MONOMER_1418 or MetaCyc_GHDB_1239_MONOMER_1419 or MetaCyc_GHDB_1239_MONOMER_1420 or MetaCyc_GHDB_1239_MONOMER_1421 or MetaCyc_GHDB_1239_MONOMER_1422 or MetaCyc_GHDB_1239_MONOMER_1423 or MetaCyc_GHDB_1239_MONOMER_1424 or MetaCyc_GHDB_1239_MONOMER_1425 or MetaCyc_GHDB_1239_MONOMER_1426 or MetaCyc_GHDB_1239_MONOMER_1427 or MetaCyc_GHDB_1239_MONOMER_1428 or MetaCyc_GHDB_1239_MONOMER_1429 or MetaCyc_GHDB_1239_MONOMER_1430 or MetaCyc_GHDB_1239_MONOMER_1431 or MetaCyc_GHDB_1239_MONOMER_1432 or MetaCyc_GHDB_1239_MONOMER_1433 or MetaCyc_GHDB_1239_MONOMER_1434 or MetaCyc_GHDB_1239_MONOMER_1435 or MetaCyc_GHDB_1239_MONOMER_1436 or MetaCyc_GHDB_1239_MONOMER_1437 or MetaCyc_GHDB_1239_MONOMER_1438 or MetaCyc_GHDB_1239_MONOMER_1439 or MetaCyc_GHDB_1239_MONOMER_1440 or MetaCyc_GHDB_1239_MONOMER_1441 or MetaCyc_GHDB_1239_MONOMER_1442 or MetaCyc_GHDB_1239_MONOMER_1443 or MetaCyc_GHDB_1239_MONOMER_1444 or MetaCyc_GHDB_1239_MONOMER_1445 or MetaCyc_GHDB_1239_MONOMER_1446 or MetaCyc_GHDB_1239_MONOMER_1447 or MetaCyc_GHDB_1239_MONOMER_1448 or MetaCyc_GHDB_1239_MONOMER_1449 or MetaCyc_GHDB_1239_MONOMER_1450 or MetaCyc_GHDB_1239_MONOMER_1451 or MetaCyc_GHDB_1239_MONOMER_1452 or MetaCyc_GHDB_1239_MONOMER_1453 or MetaCyc_GHDB_1239_MONOMER_1454 or MetaCyc_GHDB_1239_MONOMER_1455 or MetaCyc_GHDB_1239_MONOMER_1456 or MetaCyc_GHDB_1239_MONOMER_1457 or MetaCyc_GHDB_1239_MONOMER_1458 or MetaCyc_GHDB_1239_MONOMER_1459 or MetaCyc_GHDB_1239_MONOMER_1460 or MetaCyc_GHDB_1239_MONOMER_1461 or MetaCyc_GHDB_1239_MONOMER_1462 or MetaCyc_GHDB_1239_MONOMER_1463 or MetaCyc_GHDB_1239_MONOMER_1464 or MetaCyc_GHDB_1239_MONOMER_1465 or MetaCyc_GHDB_1239_MONOMER_1466 or MetaCyc_GHDB_1239_MONOMER_1467 or MetaCyc_GHDB_1239_MONOMER_1468 or MetaCyc_GHDB_1239_MONOMER_1469 or MetaCyc_GHDB_1239_MONOMER_1470 or MetaCyc_GHDB_1239_MONOMER_1471 or MetaCyc_GHDB_1239_MONOMER_1472 or MetaCyc_GHDB_1239_MONOMER_1473 or MetaCyc_GHDB_1239_MONOMER_1474 or MetaCyc_GHDB_1239_MONOMER_1475 or MetaCyc_GHDB_1239_MONOMER_1476 or MetaCyc_GHDB_1239_MONOMER_1477 or MetaCyc_GHDB_1239_MONOMER_1478 or MetaCyc_GHDB_1239_MONOMER_1479 or MetaCyc_GHDB_1239_MONOMER_1480 or MetaCyc_GHDB_1239_MONOMER_1481 or MetaCyc_GHDB_1239_MONOMER_1482 or MetaCyc_GHDB_1239_MONOMER_1483 or MetaCyc_GHDB_1239_MONOMER_1484 or MetaCyc_GHDB_1239_MONOMER_1485 or MetaCyc_GHDB_1239_MONOMER_1486 or MetaCyc_GHDB_1239_MONOMER_1487 or MetaCyc_GHDB_1239_MONOMER_1488 or MetaCyc_GHDB_1239_MONOMER_1489 or MetaCyc_GHDB_1239_MONOMER_1490 or MetaCyc_GHDB_1239_MONOMER_1491 or MetaCyc_GHDB_1239_MONOMER_1492 or MetaCyc_GHDB_1239_MONOMER_1493 or MetaCyc_GHDB_1239_MONOMER_1494 or MetaCyc_GHDB_1239_MONOMER_1495 or MetaCyc_GHDB_1239_MONOMER_1496 or MetaCyc_GHDB_1239_MONOMER_1497 or MetaCyc_GHDB_1239_MONOMER_1498 or MetaCyc_GHDB_1239_MONOMER_1499 or MetaCyc_GHDB_1239_MONOMER_1500 or MetaCyc_GHDB_1239_MONOMER_1501 or MetaCyc_GHDB_1239_MONOMER_1502 or MetaCyc_GHDB_1239_MONOMER_1503 or MetaCyc_GHDB_1239_MONOMER_1504 or MetaCyc_GHDB_1239_MONOMER_1505 or MetaCyc_GHDB_1239_MONOMER_1506 or MetaCyc_GHDB_1239_MONOMER_1507 or MetaCyc_GHDB_1239_MONOMER_1508 or MetaCyc_GHDB_1239_MONOMER_1509 or MetaCyc_GHDB_1239_MONOMER_1510 or MetaCyc_GHDB_1239_MONOMER_1511 or MetaCyc_GHDB_1239_MONOMER_1512 or MetaCyc_GHDB_1239_MONOMER_1513 or MetaCyc_GHDB_1239_MONOMER_1514 or MetaCyc_GHDB_1239_MONOMER_1515 or MetaCyc_GHDB_1239_MONOMER_1516 or MetaCyc_GHDB_1239_MONOMER_1517 or MetaCyc_GHDB_1239_MONOMER_1518 or MetaCyc_GHDB_1239_MONOMER_1519 or MetaCyc_GHDB_1239_MONOMER_1520 or MetaCyc_GHDB_1239_MONOMER_1521 or MetaCyc_GHDB_1239_MONOMER_1522 or MetaCyc_GHDB_1239_MONOMER_1523 or MetaCyc_GHDB_1239_MONOMER_1524 or MetaCyc_GHDB_1239_MONOMER_1525 or MetaCyc_GHDB_1239_MONOMER_1526 or MetaCyc_GHDB_1239_MONOMER_1527 or MetaCyc_GHDB_1239_MONOMER_1528 or MetaCyc_GHDB_1239_MONOMER_1529 or MetaCyc_GHDB_1239_MONOMER_1530 or MetaCyc_GHDB_1239_MONOMER_1531 or MetaCyc_GHDB_1239_MONOMER_1532 or MetaCyc_GHDB_1239_MONOMER_1533 or MetaCyc_GHDB_1239_MONOMER_1534 or MetaCyc_GHDB_1239_MONOMER_1535 or MetaCyc_GHDB_1239_MONOMER_1536 or MetaCyc_GHDB_1239_MONOMER_1537 or MetaCyc_GHDB_1239_MONOMER_1538 or MetaCyc_GHDB_1239_MONOMER_1539 or MetaCyc_GHDB_1239_MONOMER_1540 or MetaCyc_GHDB_1239_MONOMER_1541 or MetaCyc_GHDB_1239_MONOMER_1542 or MetaCyc_GHDB_1239_MONOMER_1543 or MetaCyc_GHDB_1239_MONOMER_1544 or MetaCyc_GHDB_1239_MONOMER_1545 or MetaCyc_GHDB_1239_MONOMER_1546 or MetaCyc_GHDB_1239_MONOMER_1547 or MetaCyc_GHDB_1239_MONOMER_1548 or MetaCyc_GHDB_1239_MONOMER_1549 or MetaCyc_GHDB_1239_MONOMER_1550 or MetaCyc_GHDB_1239_MONOMER_1551 or MetaCyc_GHDB_1239_MONOMER_1552 or MetaCyc_GHDB_1239_MONOMER_1553 or MetaCyc_GHDB_1239_MONOMER_1554 or MetaCyc_GHDB_1239_MONOMER_1555 or MetaCyc_GHDB_1239_MONOMER_1556 or MetaCyc_GHDB_1239_MONOMER_1557 or MetaCyc_GHDB_1239_MONOMER_1558 or MetaCyc_GHDB_1239_MONOMER_1559 or MetaCyc_GHDB_1239_MONOMER_1560 or MetaCyc_GHDB_1239_MONOMER_1561 or MetaCyc_GHDB_1239_MONOMER_1562 or MetaCyc_GHDB_1239_MONOMER_1563 or MetaCyc_GHDB_1239_MONOMER_1564 or MetaCyc_GHDB_1239_MONOMER_1565 or MetaCyc_GHDB_1239_MONOMER_1566 or MetaCyc_GHDB_1239_MONOMER_1567 or MetaCyc_GHDB_1239_MONOMER_1568 or MetaCyc_GHDB_1239_MONOMER_1569 or MetaCyc_GHDB_1239_MONOMER_1570 or MetaCyc_GHDB_1239_MONOMER_1571 or MetaCyc_GHDB_1239_MONOMER_1572 or MetaCyc_GHDB_1239_MONOMER_1573 or MetaCyc_GHDB_1239_MONOMER_1574 or MetaCyc_GHDB_1239_MONOMER_1575 or MetaCyc_GHDB_1239_MONOMER_1576 or MetaCyc_GHDB_1239_MONOMER_1577 or MetaCyc_GHDB_1239_MONOMER_1578 or MetaCyc_GHDB_1239_MONOMER_1579 or MetaCyc_GHDB_1239_MONOMER_1580 or MetaCyc_GHDB_1239_MONOMER_1581 or MetaCyc_GHDB_1239_MONOMER_1582 or MetaCyc_GHDB_1239_MONOMER_1583 or MetaCyc_GHDB_1239_MONOMER_1584 or MetaCyc_GHDB_1239_MONOMER_1585 or MetaCyc_GHDB_1239_MONOMER_1586 or MetaCyc_GHDB_1239_MONOMER_1587 or MetaCyc_GHDB_1239_MONOMER_1588 or MetaCyc_GHDB_1239_MONOMER_1589 or MetaCyc_GHDB_1239_MONOMER_1590 or MetaCyc_GHDB_1239_MONOMER_1591 or MetaCyc_GHDB_1239_MONOMER_1592 or MetaCyc_GHDB_1239_MONOMER_1593 or MetaCyc_GHDB_1239_MONOMER_1594 or MetaCyc_GHDB_1239_MONOMER_1595 or MetaCyc_GHDB_1239_MONOMER_1596 or MetaCyc_GHDB_1239_MONOMER_1597 or MetaCyc_GHDB_1239_MONOMER_1598 or MetaCyc_GHDB_1239_MONOMER_1599 or MetaCyc_GHDB_1239_MONOMER_1600 or MetaCyc_GHDB_1239_MONOMER_1601 or MetaCyc_GHDB_1239_MONOMER_1602 or MetaCyc_GHDB_1239_MONOMER_1603 or MetaCyc_GHDB_1239_MONOMER_1604 or MetaCyc_GHDB_1239_MONOMER_1605 or MetaCyc_GHDB_1239_MONOMER_1606 or MetaCyc_GHDB_1239_MONOMER_1607 or MetaCyc_GHDB_1239_MONOMER_1608 or MetaCyc_GHDB_1239_MONOMER_1609 or MetaCyc_GHDB_1239_MONOMER_1610 or MetaCyc_GHDB_1239_MONOMER_1611 or MetaCyc_GHDB_1239_MONOMER_1612 or MetaCyc_GHDB_1239_MONOMER_1613 or MetaCyc_GHDB_1239_MONOMER_1614 or MetaCyc_GHDB_1239_MONOMER_1615 or MetaCyc_GHDB_1239_MONOMER_1616 or MetaCyc_GHDB_1239_MONOMER_1617 or MetaCyc_GHDB_1239_MONOMER_1618 or MetaCyc_GHDB_1239_MONOMER_1619 or MetaCyc_GHDB_1239_MONOMER_1620 or MetaCyc_GHDB_1239_MONOMER_1621 or MetaCyc_GHDB_1239_MONOMER_1622 or MetaCyc_GHDB_1239_MONOMER_1623 or MetaCyc_GHDB_1239_MONOMER_1624 or MetaCyc_GHDB_1239_MONOMER_1625 or MetaCyc_GHDB_1239_MONOMER_1626 or MetaCyc_GHDB_1239_MONOMER_1627 or MetaCyc_GHDB_1239_MONOMER_1628 or MetaCyc_GHDB_1239_MONOMER_1629 or MetaCyc_GHDB_1239_MONOMER_1630 or MetaCyc_GHDB_1239_MONOMER_1631 or MetaCyc_GHDB_1239_MONOMER_1632 or MetaCyc_GHDB_1239_MONOMER_1633 or MetaCyc_GHDB_1239_MONOMER_1634 or MetaCyc_GHDB_1239_MONOMER_1635 or MetaCyc_GHDB_1239_MONOMER_1636 or MetaCyc_GHDB_1239_MONOMER_1637 or MetaCyc_GHDB_1239_MONOMER_1638 or MetaCyc_GHDB_1239_MONOMER_1639 or MetaCyc_GHDB_1239_MONOMER_1640 or MetaCyc_GHDB_1239_MONOMER_1641 or MetaCyc_GHDB_1239_MONOMER_1642 or MetaCyc_GHDB_1239_MONOMER_1643 or MetaCyc_GHDB_1239_MONOMER_1644 or MetaCyc_GHDB_1239_MONOMER_1645 or MetaCyc_GHDB_1239_MONOMER_1646 or MetaCyc_GHDB_1239_MONOMER_1647 or MetaCyc_GHDB_1239_MONOMER_1648 or MetaCyc_GHDB_1239_MONOMER_1649 or MetaCyc_GHDB_1239_MONOMER_1650 or MetaCyc_GHDB_1239_MONOMER_1651 or MetaCyc_GHDB_1239_MONOMER_1652 or MetaCyc_GHDB_1239_MONOMER_1653 or MetaCyc_GHDB_1239_MONOMER_1654 or MetaCyc_GHDB_1239_MONOMER_1655 or MetaCyc_GHDB_1239_MONOMER_1656 or MetaCyc_GHDB_1239_MONOMER_1657 or MetaCyc_GHDB_1239_MONOMER_1658 or MetaCyc_GHDB_1239_MONOMER_1659 or MetaCyc_GHDB_1239_MONOMER_1660 or MetaCyc_GHDB_1239_MONOMER_1661 or MetaCyc_GHDB_1239_MONOMER_1662 or MetaCyc_GHDB_1239_MONOMER_1663 or MetaCyc_GHDB_1239_MONOMER_1664 or MetaCyc_GHDB_1239_MONOMER_1665 or MetaCyc_GHDB_1239_MONOMER_1666 or MetaCyc_GHDB_1239_MONOMER_1667 or MetaCyc_GHDB_1239_MONOMER_1668 or MetaCyc_GHDB_1239_MONOMER_1669 or MetaCyc_GHDB_1239_MONOMER_1670 or MetaCyc_GHDB_1239_MONOMER_1671 or MetaCyc_GHDB_1239_MONOMER_1672 or MetaCyc_GHDB_1239_MONOMER_1673 or MetaCyc_GHDB_1239_MONOMER_1674 or MetaCyc_GHDB_1239_MONOMER_1675 or MetaCyc_GHDB_1239_MONOMER_1676 or MetaCyc_GHDB_1239_MONOMER_1677 or MetaCyc_GHDB_1239_MONOMER_1678 or MetaCyc_GHDB_1239_MONOMER_1679 or MetaCyc_GHDB_1239_MONOMER_1680 or MetaCyc_GHDB_1239_MONOMER_1681 or MetaCyc_GHDB_1239_MONOMER_1682 or MetaCyc_GHDB_1239_MONOMER_1683 or MetaCyc_GHDB_1239_MONOMER_1684 or MetaCyc_GHDB_1239_MONOMER_1685 or MetaCyc_GHDB_1239_MONOMER_1686 or MetaCyc_GHDB_1239_MONOMER_1687 or MetaCyc_GHDB_1239_MONOMER_1688 or MetaCyc_GHDB_1239_MONOMER_1689 or MetaCyc_GHDB_1239_MONOMER_1690 or MetaCyc_GHDB_1239_MONOMER_1691 or MetaCyc_GHDB_1239_MONOMER_1692 or MetaCyc_GHDB_1239_MONOMER_1693 or MetaCyc_GHDB_1239_MONOMER_1694 or MetaCyc_GHDB_1239_MONOMER_1695 or MetaCyc_GHDB_1239_MONOMER_1696 or MetaCyc_GHDB_1239_MONOMER_1697 or MetaCyc_GHDB_1239_MONOMER_1698 or MetaCyc_GHDB_1239_MONOMER_1699 or MetaCyc_GHDB_1239_MONOMER_1700 or MetaCyc_GHDB_1239_MONOMER_1701 or MetaCyc_GHDB_1239_MONOMER_1702 or MetaCyc_GHDB_1239_MONOMER_1703 or MetaCyc_GHDB_1239_MONOMER_1704 or MetaCyc_GHDB_1239_MONOMER_1705 or MetaCyc_GHDB_1239_MONOMER_1706 or MetaCyc_GHDB_1239_MONOMER_1707 or MetaCyc_GHDB_1239_MONOMER_1708 or MetaCyc_GHDB_1239_MONOMER_1709 or MetaCyc_GHDB_1239_MONOMER_1710 or MetaCyc_GHDB_1239_MONOMER_1711 or MetaCyc_GHDB_1239_MONOMER_1712 or MetaCyc_GHDB_1239_MONOMER_1713 or MetaCyc_GHDB_1239_MONOMER_1714 or MetaCyc_GHDB_1239_MONOMER_1715 or MetaCyc_GHDB_1239_MONOMER_1716 or MetaCyc_GHDB_1239_MONOMER_1717 or MetaCyc_GHDB_1239_MONOMER_1718 or MetaCyc_GHDB_1239_MONOMER_1719 or MetaCyc_GHDB_1239_MONOMER_1720 or MetaCyc_GHDB_1239_MONOMER_1721 or MetaCyc_GHDB_1239_MONOMER_1722 or MetaCyc_GHDB_1239_MONOMER_1723 or MetaCyc_GHDB_1239_MONOMER_1724 or MetaCyc_GHDB_1239_MONOMER_1725 or MetaCyc_GHDB_1239_MONOMER_1726 or MetaCyc_GHDB_1239_MONOMER_1727 or MetaCyc_GHDB_1239_MONOMER_1728 or MetaCyc_GHDB_1239_MONOMER_1729 or MetaCyc_GHDB_1239_MONOMER_1730 or MetaCyc_GHDB_1239_MONOMER_1731 or MetaCyc_GHDB_1239_MONOMER_1732 or MetaCyc_GHDB_1239_MONOMER_1733 or MetaCyc_GHDB_1239_MONOMER_1734 or MetaCyc_GHDB_1239_MONOMER_1735 or MetaCyc_GHDB_1239_MONOMER_1736 or MetaCyc_GHDB_1239_MONOMER_1737 or MetaCyc_GHDB_1239_MONOMER_1738 or MetaCyc_GHDB_1239_MONOMER_1739 or MetaCyc_GHDB_1239_MONOMER_1740 or MetaCyc_GHDB_1239_MONOMER_1741 or MetaCyc_GHDB_1239_MONOMER_1742 or MetaCyc_GHDB_1239_MONOMER_1743 or MetaCyc_GHDB_1239_MONOMER_1744 or MetaCyc_GHDB_1239_MONOMER_1745 or MetaCyc_GHDB_1239_MONOMER_1746 or MetaCyc_GHDB_1239_MONOMER_1747 or MetaCyc_GHDB_1239_MONOMER_1748 or MetaCyc_GHDB_1239_MONOMER_1749 or MetaCyc_GHDB_1239_MONOMER_1750 or MetaCyc_GHDB_1239_MONOMER_1751 or MetaCyc_GHDB_1239_MONOMER_1752 or MetaCyc_GHDB_1239_MONOMER_1753 or MetaCyc_GHDB_1239_MONOMER_1754 or MetaCyc_GHDB_1239_MONOMER_1755 or MetaCyc_GHDB_1239_MONOMER_1756 or MetaCyc_GHDB_1239_MONOMER_1757 or MetaCyc_GHDB_1239_MONOMER_1758 or MetaCyc_GHDB_1239_MONOMER_1759 or MetaCyc_GHDB_1239_MONOMER_1760 or MetaCyc_GHDB_1239_MONOMER_1761 or MetaCyc_GHDB_1239_MONOMER_1762 or MetaCyc_GHDB_1239_MONOMER_1763 or MetaCyc_GHDB_1239_MONOMER_1764 or MetaCyc_GHDB_1239_MONOMER_1765 or MetaCyc_GHDB_1239_MONOMER_1766 or MetaCyc_GHDB_1239_MONOMER_1767 or MetaCyc_GHDB_1239_MONOMER_1768 or MetaCyc_GHDB_1239_MONOMER_1769 or MetaCyc_GHDB_1239_MONOMER_1770 or MetaCyc_GHDB_1239_MONOMER_1771 or MetaCyc_GHDB_1239_MONOMER_1772 or MetaCyc_GHDB_1239_MONOMER_1773 or MetaCyc_GHDB_1239_MONOMER_1774 or MetaCyc_GHDB_1239_MONOMER_1775 or MetaCyc_GHDB_1239_MONOMER_1776 or MetaCyc_GHDB_1239_MONOMER_1777 or MetaCyc_GHDB_1239_MONOMER_1778 or MetaCyc_GHDB_1239_MONOMER_1779 or MetaCyc_GHDB_1239_MONOMER_1780 or MetaCyc_GHDB_1239_MONOMER_1781 or MetaCyc_GHDB_1239_MONOMER_1782 or MetaCyc_GHDB_1239_MONOMER_1783 or MetaCyc_GHDB_1239_MONOMER_1784 or MetaCyc_GHDB_1239_MONOMER_1785 or MetaCyc_GHDB_1239_MONOMER_1786 or MetaCyc_GHDB_1239_MONOMER_1787 or MetaCyc_GHDB_1239_MONOMER_1788 or MetaCyc_GHDB_1239_MONOMER_1789 or MetaCyc_GHDB_1239_MONOMER_1790 or MetaCyc_GHDB_1239_MONOMER_1791 or MetaCyc_GHDB_1239_MONOMER_1792 or MetaCyc_GHDB_1239_MONOMER_1793 or MetaCyc_GHDB_1239_MONOMER_1794 or MetaCyc_GHDB_1239_MONOMER_1795 or MetaCyc_GHDB_1239_MONOMER_1796 or MetaCyc_GHDB_1239_MONOMER_1797 or MetaCyc_GHDB_1239_MONOMER_1798 or MetaCyc_GHDB_1239_MONOMER_1799 or MetaCyc_GHDB_1239_MONOMER_1800 or MetaCyc_GHDB_1239_MONOMER_1801 or MetaCyc_GHDB_1239_MONOMER_1802 or MetaCyc_GHDB_1239_MONOMER_1803 or MetaCyc_GHDB_1239_MONOMER_1804 or MetaCyc_GHDB_1239_MONOMER_1805 or MetaCyc_GHDB_1239_MONOMER_1806 or MetaCyc_GHDB_1239_MONOMER_1807 or MetaCyc_GHDB_1239_MONOMER_1808 or MetaCyc_GHDB_1239_MONOMER_1809 or MetaCyc_GHDB_1239_MONOMER_1810 or MetaCyc_GHDB_1239_MONOMER_1811 or MetaCyc_GHDB_1239_MONOMER_1812 or MetaCyc_GHDB_1239_MONOMER_1813 or MetaCyc_GHDB_1239_MONOMER_1814 or MetaCyc_GHDB_1239_MONOMER_1815 or MetaCyc_GHDB_1239_MONOMER_1816 or MetaCyc_GHDB_1239_MONOMER_1817 or MetaCyc_GHDB_1239_MONOMER_1818 or MetaCyc_GHDB_1239_MONOMER_1819 or MetaCyc_GHDB_1239_MONOMER_1820 or MetaCyc_GHDB_1239_MONOMER_1821 or MetaCyc_GHDB_1239_MONOMER_1822 or MetaCyc_GHDB_1239_MONOMER_1823 or MetaCyc_GHDB_1239_MONOMER_1824 or MetaCyc_GHDB_1239_MONOMER_1825 or MetaCyc_GHDB_1239_MONOMER_1826 or MetaCyc_GHDB_1239_MONOMER_1827 or MetaCyc_GHDB_1239_MONOMER_1828 or MetaCyc_GHDB_1239_MONOMER_1829 or MetaCyc_GHDB_1239_MONOMER_1830 or MetaCyc_GHDB_1239_MONOMER_1831 or MetaCyc_GHDB_1239_MONOMER_1832 or MetaCyc_GHDB_1239_MONOMER_1833 or MetaCyc_GHDB_1239_MONOMER_1834 or MetaCyc_GHDB_1239_MONOMER_1835 or MetaCyc_GHDB_1239_MONOMER_1836 or MetaCyc_GHDB_1239_MONOMER_1837 or MetaCyc_GHDB_1239_MONOMER_1838 or MetaCyc_GHDB_1239_MONOMER_1839 or MetaCyc_GHDB_1239_MONOMER_1840 or MetaCyc_GHDB_1239_MONOMER_1841 or MetaCyc_GHDB_1239_MONOMER_1842 or MetaCyc_GHDB_1239_MONOMER_1843 or MetaCyc_GHDB_1239_MONOMER_1844 or MetaCyc_GHDB_1239_MONOMER_1845 or MetaCyc_GHDB_1239_MONOMER_1846 or MetaCyc_GHDB_1239_MONOMER_1847 or MetaCyc_GHDB_1239_MONOMER_1848 or MetaCyc_GHDB_1239_MONOMER_1849 or MetaCyc_GHDB_1239_MONOMER_1850 or MetaCyc_GHDB_1239_MONOMER_1851 or MetaCyc_GHDB_1239_MONOMER_1852 or MetaCyc_GHDB_1239_MONOMER_1853 or MetaCyc_GHDB_1239_MONOMER_1854 or MetaCyc_GHDB_1239_MONOMER_1855 or MetaCyc_GHDB_1239_MONOMER_1856 or MetaCyc_GHDB_1239_MONOMER_1857 or MetaCyc_GHDB_1239_MONOMER_1858 or MetaCyc_GHDB_1239_MONOMER_1859 or MetaCyc_GHDB_1239_MONOMER_1860 or MetaCyc_GHDB_1239_MONOMER_1861 or MetaCyc_GHDB_1239_MONOMER_1862 or MetaCyc_GHDB_1239_MONOMER_1863 or MetaCyc_GHDB_1239_MONOMER_1864 or MetaCyc_GHDB_1239_MONOMER_1865 or MetaCyc_GHDB_1239_MONOMER_1866 or MetaCyc_GHDB_1239_MONOMER_1867 or MetaCyc_GHDB_1239_MONOMER_1868 or MetaCyc_GHDB_1239_MONOMER_1869 or MetaCyc_GHDB_1239_MONOMER_1870 or MetaCyc_GHDB_1239_MONOMER_1871 or MetaCyc_GHDB_1239_MONOMER_1872 or MetaCyc_GHDB_1239_MONOMER_1873 or MetaCyc_GHDB_1239_MONOMER_1874 or MetaCyc_GHDB_1239_MONOMER_1875 or MetaCyc_GHDB_1239_MONOMER_1876 or MetaCyc_GHDB_1239_MONOMER_1877 or MetaCyc_GHDB_1239_MONOMER_1878